One subsystem of AGORA2 Bacillus cereus BMG1 7, a genome-scale metabolic model of Bacillus cereus BMG1 7, version 2.01: 29 reactions and 41 genes.

reaction | equation | compartment | EC | gene rule | PMID
4-amino-4-deoxychorismate synthase | chorismate + L-glutamine => 4-amino-4-deoxychorismate + L-glutamate | cytosol | 2.6.1.85 | 1053196.3.3427_21.peg or 1053196.3.3428_22.peg | -
4-aminobenzoate synthase | 4-amino-4-deoxychorismate => 4-Aminobenzoate + H+ + Pyruvate | cytosol | 4.1.3.38 | 1053196.3.3426.peg | -
dihydropteroate synthase | 2-Amino-4-hydroxy-6-hydroxymethyl-7,8-dihydropteridine + 4-Aminobenzoate => Dihydropteroate + H2O | cytosol | 2.5.1.15 | (WP_002101619.1 or IES_RS23835) or WP_000664624.1 | -
dihydrofolate synthase | ATP + Dihydropteroate + L-glutamate => ADP + 7,8-Dihydrofolate + H+ + phosphate | cytosol | 6.3.2.12 | 1053196.3.765_11_19.peg | -
dihydrofolate reductase | 7,8-Dihydrofolate + NADP+ <=> Folate + NADPH | cytosol | 1.5.1.3 | WP_000637207.1 or IES_RS29660 or IES_RS10910 | -
Dihydrofolate Reductase | 7,8-Dihydrofolate + H+ + NADPH <=> NADP+ + 5,6,7,8-Tetrahydrofolate | cytosol | 1.5.1.3 | 1053196.3.3425_16.peg or 1053196.3.4599_12.peg or 1053196.3.5508_12.peg | -
5-Formyltetrahydrofolate:L-glutamate N-formiminotransferase | 5-formyltetrahydrofolate(2-) + L-glutamate <=> H+ + N-Formyl-L-glutamate + 5,6,7,8-Tetrahydrofolate | cytosol | - | IES_RS06975 or WP_000598804.1 | -
TetrahydrofolateL-glutamate gamma-ligase (ADP-forming) | ATP + L-glutamate + 5,6,7,8-Tetrahydrofolate => ADP + H+ + phosphate + Tetrahydrofolyl-[Glu](2) | cytosol | 6.3.2.17 | 1053196.3.765_11_19.peg | -
Formate-Tetrahydrofolate Ligase | ATP + Formate + 5,6,7,8-Tetrahydrofolate => 10-Formyltetrahydrofolate + ADP + phosphate | cytosol | 6.3.2.17 | WP_002194954.1 or IES_RS13290 | -
Folylpolyglutamate Synthetase (10Fthf) | 10-Formyltetrahydrofolate + ATP + 4 L-glutamate => 10-formyltetrahydrofolate-[Glu](5) + ADP + 3 H2O + H+ + phosphate | cytosol | 6.3.2.17 | IES_RS03895 and IES_RS03895 | -
Methenyltetrahydrofolate Cyclohydrolase | H2O + 5,10-Methenyltetrahydrofolate <=> 10-Formyltetrahydrofolate + H+ | cytosol | 3.5.4.9 | (IES_RS13290 or WP_002194954.1) or (IES_RS05295 and IES_RS05295) | -
Glutamate formiminotransferase (EC 2.1.2.5) @ Glutamate formyltransferase | 5-Formiminotetrahydrofolate + L-glutamate <=> N-Formimidoyl-L-glutamate + H+ + 5,6,7,8-Tetrahydrofolate | cytosol | 2.1.2.5 | WP_000598804.1 or IES_RS06975 | -
Glycine Cleavage System | Glycine + NAD+ + 5,6,7,8-Tetrahydrofolate => CO2 + 5,10-Methylenetetrahydrofolate + NADH + Ammonium | cytosol | 2.1.2.10 | IES_RS14450 or WP_000088589.1 | -
methylenetetrahydrofolate reductase NADPH2 | 5-Methyltetrahydrofolate + NADP+ <=> 2 H+ + 5,10-Methylenetetrahydrofolate + NADPH | cytosol | 1.5.1.20 | IES_RS04920 | -
Methylenetetrahydrofolate Dehydrogenase (NADP) | 5,10-Methylenetetrahydrofolate + NADP+ <=> 5,10-Methenyltetrahydrofolate + NADPH | cytosol | 1.5.1.5 | IES_RS05295 and IES_RS05295 | -
aminomethyltransferase | 5-formyltetrahydrofolate(2-) + H+ <=> H2O + 5,10-Methenyltetrahydrofolate | cytosol | - | WP_000088589.1 or IES_RS14450 | -
rxn03005 | N2-Formyl-N1-(5-phospho-D-ribosyl)glycinamide + 2 H+ + 5,6,7,8-Tetrahydrofolate <=> N1-(5-Phospho-D-ribosyl)glycinamide + H2O + 5,10-Methenyltetrahydrofolate | cytosol | - | WP_000088589.1 or IES_RS14450 | -
dihydropteroate synthase | 2-Amino-4-hydroxy-6-hydroxymethyl-7,8-dihydropteridine diphosphate + 4-Aminobenzoate => Dihydropteroate + Diphosphate | cytosol | 2.5.1.15 | 1053196.3.3425_16.peg | -
alkaline phosphatase (Dihydroneopterin) | 7,8-dihydroneopterin 3-triphosphate(4-) + 3 H2O => Dihydroneopterin + 2 H+ + 3 phosphate | cytosol | 3.1.3.1 | WP_000434873.1 or WP_000418920.1 or IES_RS22530 or WP_000714912.1 or WP_000435017.1 or IES_RS04455 or WP_000935930.1 or WP_000750566.1 or WP_000880691.1 or WP_000454752.1 | -
dihydroneopterin aldolase | Dihydroneopterin => 2-Amino-4-hydroxy-6-hydroxymethyl-7,8-dihydropteridine + glycolaldehyde | cytosol | 4.1.2.25 | 1053196.3.3424_7.peg | -
2-amino-4-hydroxy-6-hydroxymethyldihydropteridine diphosphokinase | 2-Amino-4-hydroxy-6-hydroxymethyl-7,8-dihydropteridine + ATP => 2-Amino-4-hydroxy-6-hydroxymethyl-7,8-dihydropteridine diphosphate + AMP + H+ | cytosol | 2.7.6.3 | 1053196.3.3423.peg | -
Meso-diaminopimelate D-dehydrogenase | meso-2,6-Diaminoheptanedioate + H2O + NADP+ <=> H+ + L-2-Amino-6-oxopimelate + NADPH + Ammonium | cytosol | 1.4.1.16 | 1053196.3.2605.peg | -
Dihydroneopterin triphosphate pyrophosphatase | 7,8-dihydroneopterin 3-triphosphate(4-) + H2O => Dihydroneopterin monophosphate + H+ + Diphosphate | cytosol | 3.6.1.- | - | -
Dihydroneopterin monophosphate dephosphorylase | Dihydroneopterin monophosphate + H2O => Dihydroneopterin + phosphate | cytosol | 3.6.1.- | - | -
5-Formethyltetrahydrofolate Cyclo-Ligase | 5-formyltetrahydrofolate(2-) + ATP => ADP + 5,10-Methenyltetrahydrofolate + phosphate | cytosol | 6.3.3.2 | WP_000642753.1 or WP_000366590.1 or IES_RS04865 | -
GTP 7, 8-8, 9-Dihydrolase | GTP + H2O => Formamidopyrimidine nucleoside triphosphate | cytosol | 3.5.4.16 | IES_RS18155 or (WP_000504436.1 or IES_RS22685) | -
Formamidopyrimidine Nucleoside Triphosphate 7, 8-8, 9-Dihydrolase | Formamidopyrimidine nucleoside triphosphate + H2O => 2,5-Diaminopyrimidine nucleoside triphosphate + Formate + H+ | cytosol | 3.5.4.16 | IES_RS18155 or (WP_000504436.1 or IES_RS22685) | -
GTP 7, 8-8, 9-Dihydrolase | 2,5-Diaminopyrimidine nucleoside triphosphate => 2,5-Diamino-6-(5-triphosphoryl-3,4-trihydroxy-2-oxopentyl)- amino-4-oxopyrimidine | cytosol | 3.5.4.16 | IES_RS18155 or (IES_RS22685 or WP_000504436.1) | -
2-Amino-4-Hydroxy-6- (Erythro-1, 2, 3-Trihydroxypropyl) Dihydropteridine Triphosphate 7, 8-8, 9-Dihydrolase | 7,8-dihydroneopterin 3-triphosphate(4-) + H2O => 2,5-Diamino-6-(5-triphosphoryl-3,4-trihydroxy-2-oxopentyl)- amino-4-oxopyrimidine | cytosol | 3.5.4.16 | IES_RS18155 or (WP_000504436.1 or IES_RS22685) | -

Genes: IES_RS06975, WP_000598804.1, 1053196.3.3426.peg, 1053196.3.3427_21.peg, 1053196.3.3428_22.peg, WP_000434873.1, WP_000418920.1, IES_RS22530, WP_000714912.1, WP_000435017.1, IES_RS04455, WP_000935930.1, WP_000750566.1, WP_000880691.1, WP_000454752.1, 1053196.3.2605.peg, WP_000637207.1, IES_RS29660, IES_RS10910, 1053196.3.3425_16.peg, 1053196.3.4599_12.peg, 1053196.3.5508_12.peg, 1053196.3.765_11_19.peg, 1053196.3.3424_7.peg, WP_002101619.1, IES_RS23835, WP_000664624.1, WP_000088589.1, IES_RS14450, IES_RS03895, WP_000642753.1, WP_000366590.1, IES_RS04865, WP_002194954.1, IES_RS13290, 1053196.3.3423.peg, IES_RS04920, IES_RS05295, IES_RS18155, WP_000504436.1, IES_RS22685

Subsystem: Folate metabolism